One subsystem of AGORA2 Klebsiella pneumoniae KP 11, a genome-scale metabolic model of Klebsiella pneumoniae KP 11, version 2.01: 22 reactions and 30 genes.
Reactions are grouped by the subsystem they have in other AGORA2 strains.

- N2-Acetyl-L-aminoadipyl-delta-phosphate + NADPH => N2-Acetyl-L-aminoadipate semialdehyde + NADP+ + phosphate in the cytoplasm. Lysine biosynthesis AAA pathway 2/AcetylCoA to Lysine, encoded by HK52_RS00705 or WP_002920570.1 or WP_002913227.1 or WP_004224920.1 or HK52_RS05860.
- H2O + Lysopine + NADP+ <=> H+ + L-lysine + NADPH + Pyruvate in the cytoplasm. N2-(D-1-carboxylethyl)-L-lysine:NADP+ oxidoreductase (L-lysine-forming), encoded by WP_004177276.1 or HK52_RS07335.
- H2O + L-lysine + NAD+ <=> L-allysine + H+ + NADH + Ammonium in the cytoplasm. L-Lysine:NAD+ 6-oxidoreductase (deaminating), encoded by HK52_RS21745.
- L-lysine <=> (3S)-3,6-Diaminohexanoate in the cytoplasm. Lysine 2,3-aminomutase (EC 5.4.3.2), encoded by HK52_RS15300.
- H+ + L-lysine => 1,5-Diaminopentane + CO2 in the cytoplasm. lysine decarboxylase (EC 4.1.1.18), encoded by WP_004149805.1 or HK52_RS12665 or HK52_RS10220.
- 1,5-Diaminopentane + 2-Oxoglutarate => L-glutamate + H2O + H+ + Piperideine in the cytoplasm. Cadaverine aminotranferase, no gene assigned.
- 5-Aminopentanoate + 2-Oxoglutarate <=> L-glutamate + 5-Oxopentanoate in the cytoplasm. 5-aminopentanoate:2-oxoglutarate aminotransferase (EC 2.6.1.48), no gene assigned.
- 2-Oxoglutarate + N-Succinyl-LL-2,6-diaminoheptanedioate <=> L-glutamate + N-Succinyl-2-L-amino-6-oxoheptanedioate in the cytoplasm. succinyldiaminopimelate transaminase (EC 2.6.1.17), encoded by 1284834.3.4400_8.peg.
- H2O + NAD+ + 5-Oxopentanoate <=> Glutarate + 2 H+ + NADH in the cytoplasm. glutarate-semialdehyde:NAD+ oxidoreductase (EC 1.2.1.20), no gene assigned.
- ATP + CoA + Glutarate => ADP + glutaryl-CoA(5-) + phosphate in the cytoplasm. glutaryl-CoA synthetase (EC 6.2.1.6), no gene assigned.
- 2 H2O + NAD+ + Piperideine => 5-Aminopentanoate + H+ + NADH in the cytoplasm. Piperideine dehydrogenase (EC 1.5.1), no gene assigned.
- L-lysine <=> D-lysine in the cytoplasm. Lysine racemase, encoded by HK52_RS17870 or HK52_RS07825.
- D-lysine <=> 2,5-Diaminohexanoate in the cytoplasm. D-2,6-Diaminohexanoic acid 5,6-aminomutase, encoded by WP_002889272.1.
- L-Aspartate 4-semialdehyde + Pyruvate <=> 4-hydroxy-tetrahydrodipicolinate + H2O + H+ in the cytoplasm. 4-hydroxy-tetrahydrodipicolinate synthase, encoded by 1284834.3.1442.peg or 1284834.3.3089.peg or 1284834.3.4844.peg.
- 4-hydroxy-tetrahydrodipicolinate + H+ + NADH <=> H2O + NAD+ + 2,3,4,5-Tetrahydrodipicolinate in the cytoplasm. 4-hydroxy-tetrahydrodipicolinate reductase, encoded by 1284834.3.5284.peg.
- H2O + Succinyl-CoA + 2,3,4,5-Tetrahydrodipicolinate => CoA + N-Succinyl-2-L-amino-6-oxoheptanedioate in the cytoplasm. tetrahydrodipicolinate succinylase (EC 2.3.1.117), encoded by 1284834.3.3473.peg.
- H2O + N6-Acetyl-LL-2,6-diaminoheptanedioate <=> LL-2,6-Diaminoheptanedioate + Acetate in the cytoplasm. N-acetyl-L,L-diaminopimelate deacetylase (EC 3.5.1.47), encoded by 1284834.3.1870_17.peg.
- LL-2,6-Diaminoheptanedioate <=> meso-2,6-Diaminoheptanedioate in the cytoplasm. diaminopimelate epimerase (EC 5.1.1.7), encoded by HK52_RS18035 or WP_002883394.1.
- meso-2,6-Diaminoheptanedioate + H+ => CO2 + L-lysine in the cytoplasm. diaminopimelate decarboxylase (EC 4.1.1.20), encoded by 1284834.3.1880_22.peg or 1284834.3.2512_21.peg or 1284834.3.2891_21.peg or 1284834.3.3771_22.peg.
- S-Adenosyl-L-methionine + Peptidyl-L-lysine => Protein N6-Methyl-L-Lysine + S-Adenosyl-L-homocysteine in the cytoplasm. HMR 6975 (EC 2.1.1.43), encoded by HK52_RS14595.
- Protein N6-Methyl-L-Lysine + S-Adenosyl-L-methionine => Protein N6,N6-dimethyl-L-lysine + S-Adenosyl-L-homocysteine in the cytoplasm. S-Adenosyl-L-Methionine:Cytochrome-C-L-Lysine N6-Methyltransferase (EC 2.1.1.43), encoded by HK52_RS14595.
- H2O + N-Succinyl-LL-2,6-diaminoheptanedioate => LL-2,6-Diaminoheptanedioate + Succinate in the cytoplasm. succinyl-diaminopimelate desuccinylase (EC 3.5.1.18), encoded by 1284834.3.1435.peg.

Subsystem: Lysine metabolism